Organism: Bos taurus
Category: Metabolic

## Reactions
1. NADH + Dihydroxyacetone phosphate + Hydrogen Ion => NAD + Glycerol 3-phosphate; catalysed by Glycerol-3-phosphate dehydrogenase [NAD(+)], cytoplasmic (GPD1)
2. Palmityl-CoA + Glycerol 3-phosphate => Coenzyme A + LPA(16:0/0:0); catalysed by Dihydroxyacetone phosphate acyltransferase (GNPAT)
3. Transport: LPA(16:0/0:0) [Mitochondrial Outer Membrane] => LPA(16:0/0:0) [Endoplasmic Reticulum Membrane]
4. LPA(16:0/0:0) + Eicosatetraenoyl-CoA => Coenzyme A + PA(16:0/20:4(8Z,11Z,14Z,17Z)); catalysed by 1-acyl-sn-glycerol-3-phosphate acyltransferase alpha (AGPAT1)
5. Water + PA(16:0/20:4(8Z,11Z,14Z,17Z)) => DG(16:0/20:4(8Z,11Z,14Z,17Z)/0:0) + Phosphate; catalysed by Lipin 1 (LPIN1)
6. Eicosapentaenoyl-CoA + DG(16:0/20:4(8Z,11Z,14Z,17Z)/0:0) => Coenzyme A + TG(16:0/20:4(8Z,11Z,14Z,17Z)/20:5(5Z,8Z,11Z,14Z,17Z)); catalysed by Diacylglycerol O-acyltransferase 1 (DGAT1)

## Linked pathways
Glycolysis via Dihydroxyacetone phosphate

## Proteins
Glycerol-3-phosphate dehydrogenase [NAD(+)], cytoplasmic (GPD1, Q5EA88); Dihydroxyacetone phosphate acyltransferase (GNPAT, A4IF87); Lipin 1 (LPIN1, E1BPE8); Diacylglycerol O-acyltransferase 1 (DGAT1, Q8MK44); 1-acyl-sn-glycerol-3-phosphate acyltransferase alpha (AGPAT1, Q95JH2)

## Metabolites
Coenzyme A; DG(16:0/20:4(8Z,11Z,14Z,17Z)/0:0); Dihydroxyacetone phosphate; Eicosapentaenoyl-CoA; Eicosatetraenoyl-CoA; Glycerol 3-phosphate; Hydrogen Ion; LPA(16:0/0:0); NAD; NADH; PA(16:0/20:4(8Z,11Z,14Z,17Z)); Palmityl-CoA; Phosphate; TG(16:0/20:4(8Z,11Z,14Z,17Z)/20:5(5Z,8Z,11Z,14Z,17Z)); Water

## Description
A triglyceride (TG, triacylglycerol, TAG, or triacylglyceride) is an ester derived from glycerol and three fatty acids. Triglycerides are the main constituents of body fat in humans and other animals, as well as vegetable fat. They are also present in the blood to enable the bidirectional transference of adipose fat and blood glucose from the liver, and are a major component of human skin oils (Wikipedia). De novo biosynthesis of triglycerides is also known as the phosphatidic acid pathway, and it is mainly associated with the liver and adipose tissue. All membrane-localized enzymes are coloured dark green in the image. First, dihydroxyacetone phosphate (or glycerone phosphate) from glycolysis is used by the cytosolic enzyme glycerol-3-phosphate dehydrogenase [NAD(+)] to synthesize sn-glycerol 3-phosphate. Second, the mitochondrial outer membrane enzyme glycerol-3-phosphate acyltransferase esterifies an acyl-group to the sn-1 position of sn-glycerol 3-phosphate to form 1-acyl-sn-glycerol 3-phosphate (lysophosphatidic acid or LPA). The next three steps are localized to the endoplasmic reticulum membrane. The enzyme 1-acyl-sn-glycerol-3-phosphate acyltransferase converts LPA into phosphatidic acid (1,2-diacyl-sn-glycerol 3-phosphate) by esterifying an acyl-group to the sn-2 position of the glycerol backbone. Next, magnesium-dependent phosphatidate phosphatase catalyzes the conversion of phosphatidic acid into diacylglycerol. Last, the enzyme diacylglycerol O-acyltransferase synthesizes triacylglycerol from diacylglycerol and a fatty acyl-CoA.

Pathway: De Novo Triacylglycerol Biosynthesis TG(16:0/20:4(8Z,11Z,14Z,17Z)/20:5(5Z,8Z,11Z,14Z,17Z)) (SMP0074157, PW075173)